Cardiolipin Biosynthesis CL(20:4(8Z,11Z,14Z,17Z)/20:2(11Z,14Z)/18:2(9Z,12Z)/18:2(9Z,12Z)) (SMP0080010, PW081026)

Organism: Bos taurus
Category: Metabolite Pathway / Metabolic
Propagated by homology from SMP0029813

Reactions and transport:
1. NADH + Dihydroxyacetone phosphate + Hydrogen Ion => NAD + Glycerol 3-phosphate; catalyst: Glycerol-3-phosphate dehydrogenase [NAD(+)], cytoplasmic (GPD1)
2. Eicosatetraenoyl-CoA + Glycerol 3-phosphate => Coenzyme A + LPA(20:4(8Z,11Z,14Z,17Z)/0:0); catalyst: Dihydroxyacetone phosphate acyltransferase (GNPAT)
3. LPA(20:4(8Z,11Z,14Z,17Z)/0:0) + Eicosadienoyl-CoA => Coenzyme A + PA(20:4(8Z,11Z,14Z,17Z)/20:2(11Z,14Z)); catalyst: 1-acyl-sn-glycerol-3-phosphate acyltransferase delta (AGPAT4)
4. Transport: PA(20:4(8Z,11Z,14Z,17Z)/20:2(11Z,14Z)) [Mitochondrial Outer Membrane] => PA(20:4(8Z,11Z,14Z,17Z)/20:2(11Z,14Z)) [Mitochondrial Inner Membrane]
5. Cytidine triphosphate + PA(20:4(8Z,11Z,14Z,17Z)/20:2(11Z,14Z)) => CDP-DG(20:4(8Z,11Z,14Z,17Z)/20:2(11Z,14Z)) + Pyrophosphate; catalyst: Phosphatidate cytidylyltransferase 2 (CDS2); EC 2.7.7.41
6. CDP-DG(20:4(8Z,11Z,14Z,17Z)/20:2(11Z,14Z)) + Glycerol 3-phosphate => Cytidine monophosphate + PGP(20:4(8Z,11Z,14Z,17Z)/20:2(11Z,14Z)); catalyst: CDP-diacylglycerol--glycerol-3-phosphate 3-phosphatidyltransferase, mitochondrial (PGS1); EC 2.7.8.5
7. Water + PGP(20:4(8Z,11Z,14Z,17Z)/20:2(11Z,14Z)) => PG(20:4(8Z,11Z,14Z,17Z)/20:2(11Z,14Z)) + Phosphate; catalyst: Protein tyrosine phosphatase, mitochondrial 1 (PTPMT1)
8. PG(20:4(8Z,11Z,14Z,17Z)/20:2(11Z,14Z)) + CDP-DG(18:2(9Z,12Z)/18:2(9Z,12Z)) => Cytidine monophosphate + CL(20:4(8Z,11Z,14Z,17Z)/20:2(11Z,14Z)/18:2(9Z,12Z)/18:2(9Z,12Z)); catalyst: CRLS1 protein (CRLS1)

Linked pathways:
Glycolysis via Dihydroxyacetone phosphate

Proteins:
Glycerol-3-phosphate dehydrogenase [NAD(+)], cytoplasmic (GPD1, Q5EA88); Phosphatidate cytidylyltransferase 2 (CDS2, A0JNC1); Dihydroxyacetone phosphate acyltransferase (GNPAT, A4IF87); CDP-diacylglycerol--glycerol-3-phosphate 3-phosphatidyltransferase, mitochondrial (PGS1, Q2KJ28); CRLS1 protein (CRLS1, A5PJS7); Protein tyrosine phosphatase, mitochondrial 1 (PTPMT1, Q2NKZ7); 1-acyl-sn-glycerol-3-phosphate acyltransferase delta (AGPAT4, Q5E9R2)

Metabolites:
CDP-DG(18:2(9Z,12Z)/18:2(9Z,12Z)); CDP-DG(20:4(8Z,11Z,14Z,17Z)/20:2(11Z,14Z)); CL(20:4(8Z,11Z,14Z,17Z)/20:2(11Z,14Z)/18:2(9Z,12Z)/18:2(9Z,12Z)); Coenzyme A; Cytidine monophosphate; Cytidine triphosphate; Dihydroxyacetone phosphate; Eicosadienoyl-CoA; Eicosatetraenoyl-CoA; Glycerol 3-phosphate; Hydrogen Ion; LPA(20:4(8Z,11Z,14Z,17Z)/0:0); NAD; NADH; PA(20:4(8Z,11Z,14Z,17Z)/20:2(11Z,14Z)); PG(20:4(8Z,11Z,14Z,17Z)/20:2(11Z,14Z)); PGP(20:4(8Z,11Z,14Z,17Z)/20:2(11Z,14Z)); Phosphate; Pyrophosphate; Water

Description:
Cardiolipin (CL) is an important component of the inner mitochondrial membrane where it constitutes about 20% of the total lipid composition. It is essential for the optimal function of numerous enzymes that are involved in mitochondrial energy metabolism. (Wikipedia) Cardiolipin biosynthesis occurs mainly in the mitochondria, but there also exists an alternative synthesis route for CDP-diacylglycerol that takes place in the endoplasmic reticulum. This second route may supplement this pathway. All membrane-localized enzymes are coloured dark green in the image. First, dihydroxyacetone phosphate (or glycerone phosphate) from glycolysis is used by the cytosolic enzyme glycerol-3-phosphate dehydrogenase [NAD(+)] to synthesize sn-glycerol 3-phosphate. Second, the mitochondrial outer membrane enzyme glycerol-3-phosphate acyltransferase esterifies an acyl-group to the sn-1 position of sn-glycerol 3-phosphate to form 1-acyl-sn-glycerol 3-phosphate (lysophosphatidic acid or LPA). Third, the enzyme 1-acyl-sn-glycerol-3-phosphate acyltransferase converts LPA into phosphatidic acid (PA or 1,2-diacyl-sn-glycerol 3-phosphate) by esterifying an acyl-group to the sn-2 position of the glycerol backbone. PA is then transferred to the inner mitochondrial membrane to continue cardiolipin synthesis. Fourth, magnesium-dependent phosphatidate cytidylyltransferase catalyzes the conversion of PA into CDP-diacylglycerol. Fifth, CDP-diacylglycerol--glycerol-3-phosphate 3-phosphatidyltransferase synthesizes phosphatidylglycerophosphate (PGP). Sixth, phosphatidylglycerophosphatase and protein-tyrosine phosphatase dephosphorylates PGP to form phosphatidylglycerol (PG). Last, cardiolipin synthase catalyzes the synthesis of cardiolipin by transferring a phosphatidyl group from a second CDP-diacylglycerol to PG. It requires a divalent metal cation cofactor.

References:
PMID 22409430, PMID 16305752, PMID 19393038